One subsystem of Rhodosporidium toruloides-GEM_v1.3.0 (ranaabarghout/kinGEMs), a genome-scale metabolic model of Rhodotorula toruloides NP11: 12 reactions and 8 genes.
The model file names no subsystems; reactions are grouped by the subsystem or pathway that their identifiers have in BiGG, VMH, KEGG or MetaCyc, so a group may be only a fragment of its pathway.

1. 4-amino-4-deoxychorismate synthase, EC 2.6.1.85
   chorismate + L-glutamine => 4-amino-4-deoxychorismate + L-glutamate  (cytoplasm)
   Genes: RHTO_01811
   Note: Included by getModelFromHomology

2. dihydrofolate synthase, EC 6.3.2.12
   7,8-dihydropteroate + ATP + L-glutamate => ADP + dihydrofolic acid + H+ + phosphate  (cytoplasm)
   Genes: RHTO_03440
   Note: Included by getModelFromHomology

3. dihydrofolate reductase, EC 1.5.1.3
   dihydrofolic acid + H+ + NADPH => NADP(+) + THF  (cytoplasm)
   Genes: RHTO_02268
   Note: Included by getModelFromHomology

4. tetrahydrofolate:L-glutamate gamma-ligase (ADP-forming), EC 6.3.2.17
   ATP + L-glutamate + THF => 5,6,7,8-tetrahydrofolyl-L-glutamic acid + ADP + H+ + phosphate  (cytoplasm)
   Genes: RHTO_03440 or RHTO_05405
   Note: Included by getModelFromHomology

5. dihydrofolate reductase, EC 1.5.1.3
   dihydrofolic acid + H+ + NADPH => NADP(+) + THF  (mitochondrion)
   Genes: RHTO_02268
   Note: Included by getModelFromHomology

6. dihydroneopterin aldolase, EC 2.5.1.15, 2.7.6.3, 4.1.2.25
   7,8-dihydroneopterin => 2-amino-6-(hydroxymethyl)-7,8-dihydropteridin-4-ol + glycolaldehyde  (mitochondrion)
   Genes: RHTO_00942
   Note: Included by getModelFromHomology

7. 2-amino-4-hydroxy-6-hydroxymethyldihydropteridine diphosphokinase, EC 2.5.1.15, 2.7.6.3, 4.1.2.25
   2-amino-6-(hydroxymethyl)-7,8-dihydropteridin-4-ol + ATP => (2-amino-4-hydroxy-7,8-dihydropteridin-6-yl)methyl trihydrogen diphosphate + AMP + H+  (mitochondrion)
   Genes: RHTO_00942
   Note: Included by getModelFromHomology

8. dihydropteroate synthase, EC 2.5.1.15, 2.7.6.3, 4.1.2.25
   (2-amino-4-hydroxy-7,8-dihydropteridin-6-yl)methyl trihydrogen diphosphate + 4-aminobenzoate => 7,8-dihydropteroate + diphosphate  (mitochondrion)
   Genes: RHTO_00942
   Note: Included by getModelFromHomology

9. dihydropteroate synthase, EC 2.5.1.15, 2.7.6.3, 4.1.2.25
   2-amino-6-(hydroxymethyl)-7,8-dihydropteridin-4-ol + 4-aminobenzoate => 7,8-dihydropteroate + H2O  (mitochondrion)
   Genes: RHTO_00942
   Note: Included by getModelFromHomology

10. GTP cyclohydrolase I, EC 3.5.4.16
   GTP + H2O => 7,8-dihydroneopterin 3'-triphosphate + formate + H+  (cytoplasm)
   Genes: RHTO_06809
   Note: Included by getModelFromHomology

11. alkaline phosphatase (dihydroneopterin), EC 3.1.3.1, 3.1.3.54, 3.1.7.6
   7,8-dihydroneopterin 3'-triphosphate + 3 H2O => 7,8-dihydroneopterin + 2 H+ + 3 phosphate  (cytoplasm)
   Genes: RHTO_04438
   Note: Included by getModelFromHomology

12. GTP cyclohydrolase II, EC 3.5.4.25
   GTP + 3 H2O => 2,5-diamino-4-hydroxy-6-(5-phosphoribosylamino)pyrimidine + diphosphate + formate + 2 H+  (cytoplasm)
   Genes: RHTO_04953
   Note: Included by getModelFromHomology

Subsystem: Folate biosynthesis